Propanoate metabolism in an organism or community that the file does not name
Subsystem of SRR9275400.asm1 (Gibbons-Lab/2021_microbiome_course_data), a genome-scale metabolic model of an organism or community that the file does not name. It holds 5 reactions and 4 genes.
The model file names no subsystems; reactions are grouped by the subsystem or pathway that their identifiers have in BiGG, VMH, KEGG or MetaCyc, so a group may be only a fragment of its pathway.

reaction | equation | compartment | EC | gene rule | PMID
Acetyl-CoA synthase (propionate) | ATP + CoA + Propionate (n-C3:0) → AMP + Propanoyl-CoA + Diphosphate | cytosol | 6.2.1.17 | k79_187_28 | -
PACPT_1 | CoA + Propionyladenylate ⇌ AMP + Propanoyl-CoA | cytosol | - | k79_187_28 | -
Propionyl-CoA carboxylase | ATP + Bicarbonate + Propanoyl-CoA → ADP + H+ + (S)-Methylmalonyl-CoA + Phosphate | cytosol | 6.4.1.3 | k79_194_28 or k79_245_24 or (k79_245_24 and k79_245_25) | -
APAT_1 | ATP + Propionate (n-C3:0) ⇌ Propionyladenylate + Diphosphate | cytosol | - | k79_187_28 | -
(S)-Methylmalonate semialdehyde:NAD+ oxidoreductase (CoA-propanoylating) | CoA + (S)-Methylmalonate semialdehyde + NAD+ → CO2 + NADH + Propanoyl-CoA | cytosol | 1.2.1.27 | - | -

Genes: k79_187_28, k79_194_28, k79_245_24, k79_245_25